A KEGG organism pathway
Organism: Psychrobacter sp. PAMC27889 (Prokaryotes > Bacteria > other Gammaproteobacteria > Psychrobacter)
Derived from the reference map by orthology, which does not show that the pathway is active here.
Only part of this genome's gene assignments is listed here.

Reactions:
Crotonoyl-CoA => (S)-3-Hydroxybutanoyl-CoA. (S)-3-Hydroxybutanoyl-CoA <=> Crotonoyl-CoA + H2O (R03026, EC 4.2.1.17). Catalysed by enoyl-CoA hydratase: E5677_06985.
Thiobenzamide => Thiobenzamide S-oxide. Thiobenzamide + Oxygen + NADPH + H+ <=> Thiobenzamide S-oxide + NADP+ + H2O (R07836, EC 1.14.13.-). Catalysed by monooxygenase: E5677_00720.
Thiobenzamide S-oxide => Thiobenzamide S,S-dioxide. Thiobenzamide S-oxide + NADPH + H+ + Oxygen <=> Thiobenzamide S,S-dioxide + NADP+ + H2O (R07837, EC 1.14.13.-). Catalysed by monooxygenase: E5677_00720.
Benzamide => Benzoate. Benzamide + H2O <=> Benzoate + Ammonia (R05590, EC 3.5.1.4). Catalysed by amidase: E5677_10960.

The pathway described above: Aminobenzoate degradation - Psychrobacter sp. PAMC27889
KEGG pathway psyp00627
Class: Metabolism > Xenobiotics biodegradation and metabolism
